# Cardiolipin Biosynthesis CL(i-13:0/i-12:0/a-25:0/i-24:0)[rac] (SMP0376745)

Organism: Homo sapiens
Category: Metabolite Pathway / Metabolic

## Summary
Cardiolipin (CL) is an important component of the inner mitochondrial membrane where it constitutes about 20% of the total lipid composition. It is essential for the optimal function of numerous enzymes that are involved in mitochondrial energy metabolism (Wikipedia). Cardiolipin biosynthesis occurs mainly in the mitochondria, but there also exists an alternative synthesis route for CDP-diacylglycerol that takes place in the endoplasmic reticulum. This second route may supplement this pathway. All membrane-localized enzymes are coloured dark green in the image. First, dihydroxyacetone phosphate (or glycerone phosphate) from glycolysis is used by the cytosolic enzyme glycerol-3-phosphate dehydrogenase [NAD(+)] to synthesize sn-glycerol 3-phosphate. Second, the mitochondrial outer membrane enzyme glycerol-3-phosphate acyltransferase esterifies an acyl-group to the sn-1 position of sn-glycerol 3-phosphate to form 1-acyl-sn-glycerol 3-phosphate (lysophosphatidic acid or LPA). Third, the enzyme 1-acyl-sn-glycerol-3-phosphate acyltransferase converts LPA into phosphatidic acid (PA or 1,2-diacyl-sn-glycerol 3-phosphate) by esterifying an acyl-group to the sn-2 position of the glycerol backbone. PA is then transferred to the inner mitochondrial membrane to continue cardiolipin synthesis. Fourth, magnesium-dependent phosphatidate cytidylyltransferase catalyzes the conversion of PA into CDP-diacylglycerol. Fifth, CDP-diacylglycerol--glycerol-3-phosphate 3-phosphatidyltransferase synthesizes phosphatidylglycerophosphate (PGP). Sixth, phosphatidylglycerophosphatase and protein-tyrosine phosphatase dephosphorylates PGP to form phosphatidylglycerol (PG). Last, cardiolipin synthase catalyzes the synthesis of cardiolipin by transferring a phosphatidyl group from a second CDP-diacylglycerol to PG. It requires a divalent metal cation cofactor.

## Reactions among these elements
1. Dihydroxyacetone phosphate + NADH => Glycerol 3-phosphate + NAD; enzyme: Glycerol-3-phosphate dehydrogenase [NAD(+)], cytoplasmic (GPD1)
2. Isotridecanoyl-CoA + Glycerol 3-phosphate => Coenzyme A + LysoPA(i-13:0/0:0); enzyme: Glycerol-3-phosphate acyltransferase (GPAM)
3. LysoPA(i-13:0/0:0) + Isododecanoyl-CoA => PA(i-13:0/i-12:0) + Coenzyme A; enzyme: 1-Acyl-sn-glycerol-3-phosphate acyltransferase epsilon (AGPAT5)
4. Cytidine triphosphate + PA(i-13:0/i-12:0) => Pyrophosphate + CDP-DG(i-13:0/i-12:0); enzyme: Phosphatidate cytidylyltransferase 2 (CDS2)
5. CDP-DG(i-13:0/i-12:0) + Glycerol 3-phosphate => PGP(i-13:0/i-12:0) + Cytidine monophosphate; enzyme: CDP-diacylglycerol--glycerol-3-phosphate 3-phosphatidyltransferase, mitochondrial (PGS1)

## Proteins
Glycerol-3-phosphate dehydrogenase [NAD(+)], cytoplasmic (GPD1, P21695); 1-Acyl-sn-glycerol-3-phosphate acyltransferase epsilon (AGPAT5, Q9NUQ2); Phosphatidate cytidylyltransferase 2 (CDS2, O95674); CDP-diacylglycerol--glycerol-3-phosphate 3-phosphatidyltransferase, mitochondrial (PGS1, Q32NB8); Phosphatidylglycerophosphatase and protein-tyrosine phosphatase 1 (PTPMT1, Q8WUK0); Cardiolipin synthase (CRLS1, Q9UJA2); Glycerol-3-phosphate acyltransferase

## Genes in the diagram
GPAM

## Metabolites
CDP-DG(a-25:0/i-24:0); CDP-DG(i-13:0/i-12:0); Coenzyme A; Cytidine monophosphate; Cytidine triphosphate; Dihydroxyacetone phosphate; Glycerol 3-phosphate; Hydrogen Ion; Isododecanoyl-CoA; Isotridecanoyl-CoA; LysoPA(i-13:0/0:0); NAD; NADH; PA(i-13:0/i-12:0); PG(16:0/16:0); PGP(i-13:0/i-12:0); Phosphate; Pyrophosphate; Water

## References
PMID 16678169, PMID 21173190, PMID 22409430, PMID 16460752, PMID 24549054, PMID 7772607, PMID 14702039, PMID 17974005